One subsystem of universe_gramneg (cdanielmachado/carveme), a genome-scale metabolic model of an organism or community that the file does not name: 3 reactions.
The model file names no subsystems; reactions are grouped by the subsystem or pathway that their identifiers have in BiGG, VMH, KEGG or MetaCyc, so a group may be only a fragment of its pathway.

1. Inorganic diphosphatase
   H2O + Diphosphate => 2 Phosphate + H+  (cytosol)

2. Polyphosphate utilization  GDP dependent
   47 GDP + Polyphosphate 50 => 47 GTP + Inorganic triphosphate  (cytosol)

3. Polyphosphate kinase  PolyP synthesis
   47 ATP + Inorganic triphosphate <=> 47 ADP + Polyphosphate 50  (cytosol)

Subsystem: Inorganic polyphosphates metabolism